Model Exported from COBRA Toolbox (emilpaulitz/PCM): Fructose and mannose metabolism
Organism: an organism or community that the file does not name
12 reactions and 28 genes.

- Glyceraldehyde 3-phosphate <-> Dihydroxyacetone phosphate in the chloroplast. D-glyceraldehyde-3-phosphate aldose-ketose-isomerase (EC 5.3.1.1), encoded by LOC120089284 or lcl_NC_052358.1_prot_XP_038902633.1_1892.
- D-Fructose 1-phosphate <-> 2 H+, proton + Dihydroxyacetone phosphate + D-Glyceraldehyde in the chloroplast. D-fructose 1-phosphate D-glyceraldehyde-3-phosphate-lyase (EC 4.1.2.13), encoded by LOC120068269 or LOC120088277 or lcl_NC_052358.1_prot_XP_038901391.1_1934 or lcl_NC_052360.1_prot_XP_038875914.1_859.
- Adenosine 5-triphosphate + H+, proton + D-Fructose 6-phosphate -> Adenosine 5-diphosphate + Fructose 1,6-bisphosphate in the chloroplast. ATP:D-fructose-6-phosphate 1-phosphotransferase (EC 2.7.1.11), encoded by LOC120089800 or lcl_NC_052359.1_prot_XP_038903125.1_930.
- Adenosine 5-triphosphate + H+, proton + D-Fructose -> Adenosine 5-diphosphate + D-Fructose 6-phosphate in the chloroplast. ATP:D-fructose 6-phosphotransferase (EC 2.7.1.1, 2.7.1.4), encoded by LOC120080368 or LOC120085260.
- Adenosine 5-triphosphate + H+, proton + D-Fructose 6-phosphate -> Adenosine 5-diphosphate + beta-D-Fructose 2,6-bisphosphate in the chloroplast. ATP:D-fructose-6-phosphate 2-phosphotransferase (EC 2.7.1.105), encoded by Potri.014G145900 or Potri.005G037900 or Potri.001G279100 or Potri.009G073800. Evidence and GPR from Uniprot or BRENDA
- NADPH + H+, proton + GDP-4-dehydro-6-deoxy-D-mannose -> NADP+ + GDP-L-fucose in the chloroplast. GDP-L-fucose:NADP+ 4-oxidoreductase (3,5-epimerizing) (EC 1.1.1.271), encoded by lcl_NC_052359.1_prot_XP_038905232.1_1104. Imported from aragem model, gpr from Uniprot
- Adenosine 5-triphosphate + H+, proton + L-Fucose -> Adenosine 5-diphosphate + L-Fucose 1-phosphate in the chloroplast. ATP:L-fucose 1-phosphotransferase (EC 2.7.1.52), encoded by Potri.002G174800 or Potri.014G101400. Evidence and GPR from Uniprot or BRENDA
- Guanosine diphosphate + H+, proton + D-Mannose 1-phosphate -> Orthophosphate + GDP-mannose in the chloroplast. GDP:D-mannose-1-phosphate guanylyltransferase (EC 2.7.7.22), encoded by Potri.008G060100 or Potri.010G198800 or Potri.008G006700 or Potri.006G090300 or Potri.001G355600 or Potri.011G087200 or Potri.017G126100. Evidence and GPR from Uniprot or BRENDA
- GDP-mannose -> H2O, water + GDP-4-dehydro-6-deoxy-D-mannose in the chloroplast. GDP-alpha-D-mannose 4,6-hydro-lyase (GDP-4-dehydro-alpha-D-rhamnose-forming); (EC 4.2.1.47), encoded by Potri.005G116200 or Potri.007G013900. Evidence and GPR from Uniprot or BRENDA
- 2 H+, proton + D-Mannose 6-phosphate -> D-Fructose 6-phosphate in the chloroplast. D-mannose-6-phosphate aldose-ketose-isomerase (EC 5.3.1.8), encoded by Potri.004G099100 or Potri.017G115500. Evidence and GPR from Uniprot or BRENDA
- Adenosine 5-triphosphate + D-Mannose -> Adenosine 5-diphosphate + H+, proton + D-Mannose 6-phosphate in the chloroplast. ATP:D-mannose 6-phosphotransferase (EC 2.7.1.1), encoded by LOC120085260.
- NADP+ + D-Sorbitol -> NADPH + H+, proton + alpha-D-Glucose in the chloroplast. D-glucitol:NADP+ 1-oxidoreductase (EC 1.1.1.21), encoded by unknown gene. Evidence and GPR from Uniprot or BRENDA